One subsystem of 1496.5982.PATRIC.KEGGprot.bhi (csbl/cdifficile_diet_interactions), a genome-scale metabolic model of an organism or community that the file does not name: 7 reactions and 11 genes.
The model file names no subsystems; reactions are grouped by the subsystem or pathway that their identifiers have in BiGG, VMH, KEGG or MetaCyc, so a group may be only a fragment of its pathway.
The model names genes by KEGG entries, such as roc:HF520_04235. These are probably homologs, not this organism's own genes.

1. Reduced Ferredoxin:Acetylene Oxidoreductase (Atp-Hydrolysing), EC 1.18.6.1
   Ethyne + H2O + ATP + H+ + Reducedferredoxin <=> Ethylene + ADP + Phosphate + Oxidizedferredoxin  (cytosol)
   Genes: roc:HF520_04235 or ceu:A7L45_06260 or ava:Ava_4029 or mzi:HWN40_01995

2. cis-3-Chloro-2-propene-1-ol:NAD+ oxidoreductase, EC 1.1.1.1
   cis-3-Chloro-2-propene-1-ol + NAD <=> cis-3-Chloroallyl aldehyde + NADH + H+  (cytosol)
   Genes: pdc:CDIF630_03291 or toc:Toce_0214 or pfu:PF0075 or pdc:CDIF630_03250 or cdf:CD630_03340

3. rxn06890, EC 1.2.1.3
   H2O + cis-3-Chloroallyl aldehyde => cis-3-Chloroacrylic acid + 3 H+  (cytosol)
   Genes: cdc:CD196_2070

4. Chloroacetaldehyde:NAD+ oxidoreductase, EC 1.2.1.-, 1.2.1.3
   2-Chloroethanal + H2O + NAD <=> Chloroacetic acid + NADH + 2 H+  (cytosol)
   Genes: cdc:CD196_2070

5. rxn03790, EC 1.97.1.8
   PCE + H+ <=> TCE + Cl-  (cytosol)
   Genes: shal:SHALO_1495

6. rxn03792, EC 1.97.1.8
   TCE + H+ <=> cis-1,2-Dichloroethene + Cl-  (cytosol)
   Genes: shal:SHALO_1495

7. rxn03791, EC 1.97.1.8
   H+ + TCE <=> trans-1,2-Dichloroethene + Cl-  (cytosol)
   Genes: shal:SHALO_1495

Subsystem: Chloroalkane and chloroalkene degradation